NAD metabolism in Porphyromonas asaccharolytica DSM 20707
Subsystem of AGORA2 Porphyromonas asaccharolytica DSM 20707, a genome-scale metabolic model of Porphyromonas asaccharolytica DSM 20707, version 2.01. It holds 19 reactions and 19 genes.
Reactions are grouped by the subsystem they have in other AGORA2 strains.

reaction | equation | compartment | EC | gene rule | PMID
ASPO1: L-aspartate oxidase | L-aspartate + H2O + O2 => Hydrogen peroxide + Ammonium + Oxaloacetate | cytoplasm | 1.4.3.16 | g.3543.peg.485 | -
ASPO6: L-aspartate oxidase | L-aspartate + O2 => Hydrogen peroxide + H+ + Iminoaspartate | cytoplasm | 1.4.3.16 | 879243.3.254.peg | -
QULNS: quinolinate synthase | Dihydroxyacetone phosphate + Iminoaspartate => 2 H2O + phosphate + quinolinate(2-) | cytoplasm | 4.1.99.- | 879243.3.256.peg | -
NNDPR: Nicotinate-Nucleotide Diphosphorylase (Carboxylating) | 2 H+ + 5-Phospho-alpha-D-ribose 1-diphosphate + quinolinate(2-) => CO2 + Nicotinate D-ribonucleotide + Diphosphate | cytoplasm | 2.4.2.19 | 879243.3.255.peg | -
NNATr: Nicotinate-Nucleotide Adenylyltransferase | ATP + H+ + Nicotinate D-ribonucleotide => Deamino-NAD+ + Diphosphate | cytoplasm | 2.7.7.1, 2.7.7.18 | 879243.3.578.peg | -
NADS1: NAD synthase (nh3) | ATP + Deamino-NAD+ + Ammonium => AMP + H+ + NAD+ + Diphosphate | cytoplasm | 6.3.1.5, 6.3.5.1 | 879243.3.24.peg | -
NADS2: NAD Synthase (Glutamine-Hydrolysing) | ATP + Deamino-NAD+ + L-glutamine + H2O => AMP + L-glutamate + H+ + NAD+ + Diphosphate | cytoplasm | 6.3.5.1 | g.3543.peg.758 | -
NNDMBRT: Nicotinate-nucleotide dimethylbenzimidazole phosphoribosyltransferase | 5,6-Dimethylbenzimidazole + Nicotinate D-ribonucleotide => N1-(5-Phospho-alpha-D-ribosyl)-5,6-dimethylbenzimidazole + H+ + Nicotinate | cytoplasm | 2.4.2.21 | g.3543.peg.32 | -
NP1_r: nucleotide phosphatase | H+ + Nicotinate + alpha-D-Ribose 1-phosphate <=> Nicotinate D-ribonucleoside + phosphate | cytoplasm | 2.4.2.1 | g.3543.peg.799 or g.3543.peg.1055 | -
NICRNS: Nicotinate D-Ribonucleoside Kinase | ATP + Nicotinate D-ribonucleoside => ADP + H+ + Nicotinate D-ribonucleotide | cytoplasm | 2.7.1.173 | - | -
NT5C: Nicotinate D-Ribonucleotide Phosphohydrolase | H2O + Nicotinate D-ribonucleotide => Nicotinate D-ribonucleoside + phosphate | cytoplasm | 3.1.3.-, 3.1.3.5 | g.3543.peg.325 or g.3543.peg.300 | -
ASPO7: L-aspartate oxidase | L-aspartate + FMN => Reduced FMN + H+ + Iminoaspartate | cytoplasm | 1.4.3.16 | 879243.3.peg.254 | -
NADK: NAD Kinase | ATP + NAD+ => ADP + H+ + NADP+ | cytoplasm | 2.7.1.23 | g.3543.peg.1023 | -
NADK2: NAD kinase (dTTP) | dTTP + NAD+ => dTDP + H+ + NADP+ | cytoplasm | 2.7.1.23 | g.3543.peg.1023 | -
NMNAT: nicotinamide-nucleotide adenylyltransferase | ATP + H+ + NMN => NAD+ + Diphosphate | cytoplasm | 2.7.7.1, 2.7.7.18 | g.3543.peg.1115 | -
NMNPH: NMN phosphatase | ADP + H+ + NMN => ATP + N-Ribosylnicotinamide | cytoplasm | 3.1.3.2 | g.3543.peg.460 | -
PNP: Purine-Nucleoside Phosphorylase | phosphate + N-Ribosylnicotinamide <=> H+ + Nicotinamide + alpha-D-Ribose 1-phosphate | cytoplasm | 2.4.2.-, 2.4.2.1 | g.3543.peg.1055 or g.3543.peg.799 | -
NNAM: nicotinamidase | H2O + Nicotinamide => Nicotinate + Ammonium | cytoplasm | 3.5.1.19 | - | -
THD1: NAD(P) transhydrogenase (B-specific) | NAD+ + NADPH <=> NADH + NADP+ | cytoplasm | 1.6.1.1 | g.3543.peg.1025 or g.3543.peg.1087 or g.3543.peg.1517 | -